L-lysine fermentation to acetate and butanoate in an organism or community that the file does not name
Subsystem of 382_genome (pavan-kumar-s/community_modelling), a genome-scale metabolic model of an organism or community that the file does not name. It holds 5 reactions and 11 genes.

reaction | equation | compartment | EC | gene rule | PMID
acetyl-CoA:phosphate acetyltransferase | Phosphate + Acetyl-CoA ⇌ CoA + Acetylphosphate | cytosol | 2.3.1.8 | NODE_1_958212_960353 or NODE_1_1093736_1092768 | -
ATP:acetate phosphotransferase | ATP + Acetate ⇌ ADP + Acetylphosphate | cytosol | 2.7.2.15, 2.7.2.1 | NODE_1_1814468_1813263 or NODE_1_956935_958134 | -
Acetyl-CoA:acetyl-CoA C-acetyltransferase | 2 Acetyl-CoA ⇌ CoA + Acetoacetyl-CoA | cytosol | 2.3.1.16, 2.3.1.9 | NODE_1_2610242_2609082 or NODE_1_1004369_1003062 or NODE_1_875269_876447 or NODE_1_1499623_1498448 | -
Butanoyl-CoA:acetoacetate CoA-transferase | Butyryl-CoA + Acetoacetate ⇌ Acetoacetyl-CoA + Butyrate | cytosol | 2.8.3.9 | NODE_1_872607_873248 and NODE_1_873269_873898 | -
butanoyl-CoA:acetyl-CoA C-butanoyltransferase | Acetyl-CoA + Butyryl-CoA ⇌ CoA + 3-Oxohexanoyl-CoA | cytosol | 2.3.1.16, 2.3.1.9 | NODE_1_2610242_2609082 or NODE_1_1004369_1003062 or NODE_1_875269_876444 or NODE_1_1499623_1498448 | -